SRR9206505.asm1 (Gibbons-Lab/2021_microbiome_course_data): Transport of unknown mechanism
Organism: an organism or community that the file does not name
6 reactions and 1 gene.
The model file names no subsystems; reactions are grouped by the subsystem or pathway that their identifiers have in BiGG, VMH, KEGG or MetaCyc, so a group may be only a fragment of its pathway.

- Acetamide [extracellular space] -> Acetamide [cytosol]. Acetamide transport, extracellular, no gene assigned.
- Biotin [cytosol] <-> Biotin [extracellular space]. Release of biotin across the basolatral membrane, no gene assigned.
- 2,3-Dihydroxybenzoate [cytosol] + H+ [cytosol] -> 2,3-dihydroxybenzoate [extracellular space]. DH23t, no gene assigned.
- Hydroxylamine [extracellular space] -> Hydroxylamine [cytosol]. HAMt, no gene assigned.
- Isobutanol [cytosol] -> Isobutanol [extracellular space]. IBTOLt, no gene assigned.
- Phosphate [cytosol] -> Phosphate [extracellular space]. Inorganic phosphate exchange, diffusion, encoded by k141_40_46.